Triacylglycerol Degradation TG(18:0/18:1(9Z)/22:0) (SMP0012646, PW013509)

Organism: Arabidopsis thaliana
Category: Metabolite Pathway / Metabolic

Description
In higher plants, the primary seed storage reserve is triacylglycerol rather than carbohydrates. Thus, triacylglycerol degradation is an important pathway from which plants obtain energy for growth. First, triacylglycerol lipase, an enzyme localized to the oil body (storage vacuole) membrane, catalyzes the conversion of a triglyceride into a 1,2-diglyceride. Second, the predicted enzyme diglyceride lipase (coloured orange in the image) is theorized to catalyze the conversion of a 1,2-diglyceride iinto a 2-acylglycerol. Third, a 2-acylglycerol is spontaneously converted into a 1-monoglyceride. Fourth, acylhydrolase catalyzes the conversion of a 1-monoglyceride into glycerol. Fifth, glycerol kinase catalyzes the conversion of glycerol into glycerol 3-phosphate. Sixth, glycerol-3-phosphate dehydrogenase (coloured dark green in the image), localized to the mitochondrial inner membrane, catalyzes the conversion of glycerol 3-phosphate into glycerone phosphate.

Proteins
glycerol kinase (NHO1, Q9M8L4); acylhydrolase (DSEL, O49523); glycerol 3-phosphate transporter (?, Z0Z000); glycerol-3-phosphate dehydrogenase (SDP6, Q9SS48); diglyceride lipase (?, Z0Z000); triacylglycerol lipase (SDP1, Q9LZA6)

Metabolites
Adenosine diphosphate; Adenosine triphosphate; Behenic acid; DG(18:0/18:1(9Z)/0:0); Glycerol; Glycerol 3-phosphate; Glycerone phosphate; Hydrogen Ion; MG(0:0/18:1(9Z)/0:0); MG(18:1(9Z)/0:0/0:0); Oleic acid; Stearic acid; TG(18:0/18:1(9Z)/22:0); Water; an electron-transfer quinone; electron-transfer quinol

Reactions and transport
1. TG(18:0/18:1(9Z)/22:0) + Water => DG(18:0/18:1(9Z)/0:0) + Hydrogen Ion + Behenic acid; enzyme: triacylglycerol lipase (SDP1); EC 3.1.1.3
2. DG(18:0/18:1(9Z)/0:0) + Water => Stearic acid + MG(0:0/18:1(9Z)/0:0) + Hydrogen Ion; enzyme: diglyceride lipase (?); EC 3.1.1.34/3.1.1.79
3. MG(0:0/18:1(9Z)/0:0) => MG(18:1(9Z)/0:0/0:0); spontaneous
4. Water + MG(18:1(9Z)/0:0/0:0) => Glycerol + Oleic acid + Hydrogen Ion; enzyme: acylhydrolase (DSEL); EC 3.1.1.23
5. Glycerol + Adenosine triphosphate <=> Adenosine diphosphate + Hydrogen Ion + Glycerol 3-phosphate; enzyme: glycerol kinase (NHO1); EC 2.7.1.30
6. Transport: Glycerol 3-phosphate [Cytosol] => Glycerol 3-phosphate [Mitochondrial Inner Membrane]; transporter: glycerol 3-phosphate transporter (?)
7. Glycerol 3-phosphate + an electron-transfer quinone => Glycerone phosphate + electron-transfer quinol; enzyme: glycerol-3-phosphate dehydrogenase (SDP6); EC 1.1.5.3

Linked pathways
diacylglycerol and triacylglycerol biosynthesis via TG(18:0/18:1(9Z)/22:0)

References
PMID 22303259, PMID 21477884, PMID 14756771, PMID 12586344, PMID 11130712, PMID 27862469, PMID 11130713